KBase model GCF_001553955.1: Glyoxylate and dicarboxylate metabolism
Organism: Faucicola osloensis
8 reactions and 10 genes.
The model file names no subsystems; reactions are grouped by the subsystem or pathway that their identifiers have in BiGG, VMH, KEGG or MetaCyc, so a group may be only a fragment of its pathway.

- Isocitrate <-> Succinate + Glyoxalate in the cytosol. isocitrate glyoxylate-lyase (succinate-forming) (EC 4.1.3.1), encoded by AXE82_RS08990.
- H2O + NAD + Glyoxalate <-> NADH + 2 H+ + Oxalate in the cytosol. aldehyde dehydrogenase (glyoxylate, NAD), encoded by AXE82_RS11570 and exaC.
- NADP + (R)-3-Hydroxybutanoyl-CoA <-> NADPH + H+ + Acetoacetyl-CoA in the cytosol. (R)-3-Hydroxybutanoyl-CoA:NADP+ oxidoreductase (EC 1.1.1.36), encoded by phbB.
- 2 H2O2 -> 2 H2O + O2 in the cytosol. hydrogen-peroxide:hydrogen-peroxide oxidoreductase (EC 1.11.1.21, 1.11.1.6), encoded by AXE82_RS07015 and AXE82_RS04705.
- H2O + 10-Formyltetrahydrofolate -> Formate + H+ + Tetrahydrofolate in the cytosol. 10-Formyltetrahydrofolate amidohydrolase (EC 3.5.1.10), encoded by purU.
- NAD + Formate -> NADH + CO2 in the cytosol. Formate:NAD+ oxidoreductase (EC 1.17.1.9, 1.2.1.2), encoded by AXE82_RS11665.
- 2 L-Glutamate + 2 Oxidizedferredoxin <-> 2-Oxoglutarate + L-Glutamine + 2 H+ + 2 Reducedferredoxin in the cytosol. L-Glutamate:ferredoxin oxidoreductase (transaminating) (EC 1.4.7.1), encoded by AXE82_RS08285.
- H2O + 2-Phosphoglycolate -> Phosphate + Glycolate in the cytosol. 2-Phosphoglycolate phosphohydrolase (EC 3.1.3.18), encoded by AXE82_RS07395.